# Cardiolipin Biosynthesis CL(a-13:0/i-21:0/i-18:0/a-25:0) (SMP0048374, PW049280)

Organism: Homo sapiens
Category: Disease

## Summary
Cardiolipin (CL) is an important component of the inner mitochondrial membrane where it constitutes about 20% of the total lipid composition. It is essential for the optimal function of numerous enzymes that are involved in mitochondrial energy metabolism. (Wikipedia) Cardiolipin biosynthesis occurs mainly in the mitochondria, but there also exists an alternative synthesis route for CDP-diacylglycerol that takes place in the endoplasmic reticulum. This second route may supplement this pathway. All membrane-localized enzymes are coloured dark green in the image. First, dihydroxyacetone phosphate (or glycerone phosphate) from glycolysis is used by the cytosolic enzyme glycerol-3-phosphate dehydrogenase [NAD(+)] to synthesize sn-glycerol 3-phosphate. Second, the mitochondrial outer membrane enzyme glycerol-3-phosphate acyltransferase esterifies an acyl-group to the sn-1 position of sn-glycerol 3-phosphate to form 1-acyl-sn-glycerol 3-phosphate (lysophosphatidic acid or LPA). Third, the enzyme 1-acyl-sn-glycerol-3-phosphate acyltransferase converts LPA into phosphatidic acid (PA or 1,2-diacyl-sn-glycerol 3-phosphate) by esterifying an acyl-group to the sn-2 position of the glycerol backbone. PA is then transferred to the inner mitochondrial membrane to continue cardiolipin synthesis. Fourth, magnesium-dependent phosphatidate cytidylyltransferase catalyzes the conversion of PA into CDP-diacylglycerol. Fifth, CDP-diacylglycerol--glycerol-3-phosphate 3-phosphatidyltransferase synthesizes phosphatidylglycerophosphate (PGP). Sixth, phosphatidylglycerophosphatase and protein-tyrosine phosphatase dephosphorylates PGP to form phosphatidylglycerol (PG). Last, cardiolipin synthase catalyzes the synthesis of cardiolipin by transferring a phosphatidyl group from a second CDP-diacylglycerol to PG. It requires a divalent metal cation cofactor. Newly synthesized cardiolipins undergo remodeling, a process carried out by the enzyme tafazzin. A mutated tafazzin gene disrupts this post-synthetic remodeling and causes Barth syndrome (BTHS), an X-linked human disease (PMID: 16973164). BTHS patients seem to lack acyl specificity and consequently, many potential cardiolipin species can exist (PMID: 16226238).

## Steps
1. NADH + Dihydroxyacetone phosphate + Hydrogen Ion => NAD + Glycerol 3-phosphate; catalysed by Glycerol-3-phosphate dehydrogenase [NAD(+)], cytoplasmic (GPD1)
2. Anteisotridecanoyl-CoA + Glycerol 3-phosphate => Coenzyme A + LPA(a-13:0/0:0); catalysed by Glycerol-3-phosphate acyltransferase 1, mitochondrial (GPAM)
3. Isoheneicosanoyl-CoA + LPA(a-13:0/0:0) => Coenzyme A + PA(a-13:0/i-21:0); catalysed by 1-acyl-sn-glycerol-3-phosphate acyltransferase epsilon (AGPAT5)
4. Cytidine triphosphate + PA(a-13:0/i-21:0) => CDP-DG(a-13:0/i-21:0) + Pyrophosphate; catalysed by Phosphatidate cytidylyltransferase 2 (CDS2); EC 2.7.7.41
5. CDP-DG(a-13:0/i-21:0) + Glycerol 3-phosphate => Cytidine monophosphate + PGP(a-13:0/i-21:0); catalysed by CDP-diacylglycerol--glycerol-3-phosphate 3-phosphatidyltransferase, mitochondrial (PGS1); EC 2.7.8.5
6. PGP(a-13:0/i-21:0) + Water => PG(a-13:0/i-21:0) + Phosphate; catalysed by Phosphatidylglycerophosphatase and protein-tyrosine phosphatase 1 (PTPMT1)
7. PG(a-13:0/i-21:0) + CDP-DG(i-18:0/a-25:0) => CL(a-13:0/i-21:0/i-18:0/a-25:0) + Cytidine monophosphate; catalysed by Cardiolipin synthase (CRLS1)

## Linked pathways
Glycolysis via Dihydroxyacetone phosphate

## Proteins
Phosphatidate cytidylyltransferase 2 (CDS2, O95674); Cardiolipin synthase (CRLS1, Q9UJA2); CDP-diacylglycerol--glycerol-3-phosphate 3-phosphatidyltransferase, mitochondrial (PGS1, Q32NB8); Glycerol-3-phosphate acyltransferase 1, mitochondrial (GPAM, Q9HCL2); Glycerol-3-phosphate dehydrogenase [NAD(+)], cytoplasmic (GPD1, P21695); Phosphatidylglycerophosphatase and protein-tyrosine phosphatase 1 (PTPMT1, Q8WUK0); 1-acyl-sn-glycerol-3-phosphate acyltransferase epsilon (AGPAT5, Q9NUQ2)

## Metabolites
Anteisotridecanoyl-CoA; CDP-DG(a-13:0/i-21:0); CDP-DG(i-18:0/a-25:0); CL(a-13:0/i-21:0/i-18:0/a-25:0); Coenzyme A; Cytidine monophosphate; Cytidine triphosphate; Dihydroxyacetone phosphate; Glycerol 3-phosphate; Hydrogen Ion; Isoheneicosanoyl-CoA; LPA(a-13:0/0:0); NAD; NADH; PA(a-13:0/i-21:0); PG(a-13:0/i-21:0); PGP(a-13:0/i-21:0); Phosphate; Pyrophosphate; Water

## References
PMID 16678169, PMID 21173190, PMID 22409430, PMID 18238778, PMID 16460752, PMID 24549054, PMID 7772607, PMID 14702039, PMID 17974005